Folate Metabolism in Fournierella massiliensis AM2
Subsystem of EMBL GEMs Fournierella massiliensis AM2, a genome-scale metabolic model of Fournierella massiliensis AM2. It holds 10 reactions and 5 genes.
The model file names no subsystems; reactions are grouped by the subsystem or pathway that their identifiers have in BiGG, VMH, KEGG or MetaCyc, so a group may be only a fragment of its pathway.

1. Dihydrofolate reductase
   7,8-Dihydrofolate + Nicotinamide adenine dinucleotide phosphate ⇌ Nicotinamide adenine dinucleotide phosphate - reduced + Folate  (cytosol)

2. Formate-tetrahydrofolate ligase, EC 6.3.4.3
   ATP + Formate + 5,6,7,8-Tetrahydrofolate → 10-Formyltetrahydrofolate + ADP + Phosphate  (cytosol)
   Genes: WP_058963844.1

3. Methenyltetrahydrofolate cyclohydrolase, EC 3.5.4.9
   H2O + 5,10-Methenyltetrahydrofolate ⇌ 10-Formyltetrahydrofolate + H+  (cytosol)
   Genes: WP_058966593.1

4. Glycolaldehyde dehydrogenase, EC 1.2.1.21
   Glycolaldehyde + H2O + Nicotinamide adenine dinucleotide → Glycolate + 2 H+ + Nicotinamide adenine dinucleotide - reduced  (cytosol)

5. Methylenetetrahydrofolate dehydrogenase (NADP), EC 1.5.1.5
   5,10-Methylenetetrahydrofolate + Nicotinamide adenine dinucleotide phosphate ⇌ 5,10-Methenyltetrahydrofolate + Nicotinamide adenine dinucleotide phosphate - reduced  (cytosol)
   Genes: WP_058966593.1

6. Tetrahydrofolate aminomethyltransferase, EC 2.1.2.10
   H2O + 5,10-Methenyltetrahydrofolate → 5-Formyltetrahydrofolate + H+  (cytosol)
   Genes: glyA [WP_058966331_1]

7. Aminomethyltransferase, EC 2.1.2.10
   5-Formyltetrahydrofolate + H+ → H2O + 5,10-Methenyltetrahydrofolate  (cytosol)
   Genes: WP_058965339.1

8. 5,10-methylenetetrahydrofolate reductase (NADH), EC 1.5.1.20
   2 H+ + 5,10-Methylenetetrahydrofolate + Nicotinamide adenine dinucleotide - reduced → 5-Methyltetrahydrofolate + Nicotinamide adenine dinucleotide  (cytosol)
   Genes: ACESYO_RS04385 [WP_058967181_1]

9. 5,10-methylenetetrahydrofolate reductase (NADH), EC 1.5.1.20
   H+ + 5,10-Methylenetetrahydrofolate + Nicotinamide adenine dinucleotide - reduced → 5-Methyltetrahydrofolate + Nicotinamide adenine dinucleotide  (cytosol)
   Genes: ACESYO_RS04385 [WP_058967181_1]

10. 5 10 methylenetetrahydrofolatereductase  NADPH, EC 1.5.1.20
   2 H+ + 5,10-Methylenetetrahydrofolate + Nicotinamide adenine dinucleotide phosphate - reduced → 5-Methyltetrahydrofolate + Nicotinamide adenine dinucleotide phosphate  (cytosol)
   Genes: ACESYO_RS04385 [WP_058967181_1]

Genes: WP_058965339.1, WP_058963844.1, WP_058966593.1, ACESYO_RS04385, glyA